One subsystem of Parabacteroides johnsonii DSM 18315 (cgj-tang/MAMBO_MCMC_run), a genome-scale metabolic model of Parabacteroides johnsonii DSM 18315: 5 reactions and 7 genes.
The model file names no subsystems; reactions are grouped by the subsystem or pathway that their identifiers have in BiGG, VMH, KEGG or MetaCyc, so a group may be only a fragment of its pathway.

- Acetyl-CoA + ATP + Bicarbonate → ADP + H+ + Malonyl-CoA + phosphate in the cytosol. acetyl-CoA carboxylase (EC 6.4.1.2), encoded by 0000000.0.peg.3709 or 0000000.0.peg.3749.
- acyl carrier protein + Malonyl-CoA ⇌ CoA + Malonyl-[acyl-carrier protein] in the cytosol. Malonyl-CoA-ACP transacylase (EC 2.3.1.85), encoded by 0000000.0.peg.1725.
- Acetyl-ACP + H+ + Malonyl-[acyl-carrier protein] → acyl carrier protein + Acetoacetyl-ACP + CO2 in the cytosol. beta-ketoacyl-ACP synthase (EC 2.3.1.41), encoded by (0000000.0.peg.2120 and 0000000.0.peg.623) or (0000000.0.peg.2141 and 0000000.0.peg.623) or (0000000.0.peg.2392 and 0000000.0.peg.623).
- acyl carrier protein + Acetyl-CoA ⇌ Acetyl-ACP + CoA in the cytosol. Acetyl-CoA ACP transacylase (EC 2.3.1.38), encoded by (0000000.0.peg.2120 and 0000000.0.peg.623) or (0000000.0.peg.2141 and 0000000.0.peg.623) or (0000000.0.peg.2392 and 0000000.0.peg.623).
- Dodecanoyl-ACP (n-C12:0ACP) + 2 H+ + Malonyl-[acyl-carrier protein] + NADPH → (R)-3-Hydroxytetradecanoyl-[acyl-carrier protein] + acyl carrier protein + CO2 + NADP+ in the cytosol. 3-hydroxy-myristoyl-ACP synthesis (EC 2.3.1.41), no gene assigned.

Subsystem: Membrane Lipid Metabolism